Phenylalanine metabolism in Haemophilus sputorum CCUG 13788
Subsystem of AGORA 1.03 Haemophilus sputorum CCUG 13788, a genome-scale metabolic model of Haemophilus sputorum CCUG 13788. It holds 11 reactions and 13 genes.

1. 3-deoxy-D-arabino-heptulosonate 7-phosphate synthetase (DDPA), EC 2.5.1.54
   D-Erythrose 4-phosphate + Water + Phosphoenolpyruvate => 2-Dehydro-3-deoxy-D-arabino-heptonate 7-phosphate + hydrogenphosphate  (cytosol)
   Genes: (g.23371.CDS.1127 or g.23371.CDS.688) and unknown genes

2. 3-dehydroquinate synthase (DHQS), EC 4.2.3.4
   2-Dehydro-3-deoxy-D-arabino-heptonate 7-phosphate => 3-Dehydroquinate + hydrogenphosphate  (cytosol)
   Genes: g.23371.CDS.1184

3. 3-dehydroquinate dehydratase, irreversible (DHQTi), EC 4.2.1.10
   3-Dehydroquinate => 3-Dehydroshikimate + Water  (cytosol)
   Genes: g.23371.CDS.515

4. shikimate dehydrogenase (SHK3Dr), EC 1.1.1.25, 1.1.1.282
   3-Dehydroshikimate + proton + Nicotinamide adenine dinucleotide phosphate - reduced <=> Nicotinamide adenine dinucleotide phosphate + Shikimate  (cytosol)
   Genes: g.23371.CDS.1409

5. shikimate kinase (SHKK), EC 2.7.1.71
   ATP + Shikimate => ADP + proton + Shikimate 5-phosphate  (cytosol)
   Genes: 1035839.4.peg.1305

6. 3-phosphoshikimate 1-carboxyvinyltransferase (PSCVT), EC 2.5.1.19
   Phosphoenolpyruvate + Shikimate 5-phosphate <=> 5-O-(1-Carboxyvinyl)-3-phosphoshikimate + hydrogenphosphate  (cytosol)
   Genes: 1035839.4.peg.411

7. chorismate synthase (CHORS), EC 4.2.3.5
   5-O-(1-Carboxyvinyl)-3-phosphoshikimate => chorismate + hydrogenphosphate  (cytosol)
   Genes: 1035839.4.peg.1507

8. chorismate mutase (CHORM), EC 5.4.99.5
   chorismate => Prephenate  (cytosol)
   Genes: 1035839.4.peg.1314 or 1035839.4.peg.1752

9. L-arogenate:2-oxoglutarate aminotransferase (LARGNAT)
   L-Arogenate + Oxaloacetate <=> L-aspartate(1-) + Prephenate  (cytosol)
   Genes: 1035839.4.peg.1199 or 1035839.4.peg.386 or 1035839.4.peg.412

10. prephenate dehydratase (PPNDH), EC 4.2.1.51, 4.2.1.91
   proton + Prephenate => carbon dioxide + Water + keto-phenylpyruvate  (cytosol)
   Genes: 1035839.4.peg.1752

11. Phenylalanine Transaminase (PHETA1), EC 2.6.1.1, 2.6.1.5, 2.6.1.57
   2-Oxoglutarate + L-phenylalanine <=> L-glutamate(1-) + keto-phenylpyruvate  (cytosol)
   Genes: 1035839.4.peg.412 or 1035839.4.peg.1199

Genes: 1035839.4.peg.1314, 1035839.4.peg.1752, 1035839.4.peg.1507, g.23371.CDS.1127, g.23371.CDS.688, g.23371.CDS.1184, g.23371.CDS.515, 1035839.4.peg.1199, 1035839.4.peg.386, 1035839.4.peg.412, 1035839.4.peg.411, g.23371.CDS.1409, 1035839.4.peg.1305